Folate biosynthesis in an organism or community that the file does not name
Subsystem of azospira_genomic (mishakula-group/community_sampling), a genome-scale metabolic model of an organism or community that the file does not name. It holds 13 reactions and 8 genes.
The model file names no subsystems; reactions are grouped by the subsystem or pathway that their identifiers have in BiGG, VMH, KEGG or MetaCyc, so a group may be only a fragment of its pathway.

reaction | equation | compartment | EC | gene rule | PMID
2-amino-4-hydroxy-6-hydroxymethyl-7,8-dihydropteridine-diphosphate:4-aminobenzoate 2-amino-4-hydroxydihydropteridine-6-methenyltransferase | 2-Amino-4-hydroxy-6-hydroxymethyl-7-8-dihydropteridinediphosphate0 [agri_c] + 0.01 agri_rxn02201_agri_c0_agri_c upper bound [fraction_reaction] + ABEE0 [agri_c] => PPi0 [agri_c] + H+0 [agri_c] + Dihydropteroate0 [agri_c] | several | 2.5.1.15 | agri_NZ_CP026363_1_339780_338989 | -
7,8-dihydropteroate:L-glutamate ligase (ADP-forming) | Dihydropteroate0 [agri_c] + 0.01 agri_rxn01603_agri_c0_agri_c upper bound [fraction_reaction] + ATP0 [agri_c] + L-Glutamate0 [agri_c] => Phosphate0 [agri_c] + H+0 [agri_c] + ADP0 [agri_c] + Dihydrofolate0 [agri_c] | several | 6.3.2.12 | agri_NZ_CP026363_1_4031545_4030235 | -
dihydrofolate:NAD+ oxidoreductase | 0.01 agri_rxn01601_agri_c0_agri_c upper bound [fraction_reaction] + NAD0 [agri_c] + Dihydrofolate0 [agri_c] <=> Folate0 [agri_c] + 0.01 agri_rxn01601_agri_c0_agri_c lower bound [fraction_reaction] + H+0 [agri_c] + NADH0 [agri_c] | several | 1.5.1.3, 1.5.1.4 | agri_NZ_CP026363_1_494012_495313 | -
5,6,7,8-tetrahydrofolate:NADP+ oxidoreductase | 0.01 agri_rxn12649_agri_c0_agri_c upper bound [fraction_reaction] + 2 H+0 [agri_c] + 2 NADPH0 [agri_c] + Folate0 [agri_c] => 2 NADP0 [agri_c] + Tetrahydrofolate0 [agri_c] | several | 1.5.1.3, 1.5.1.4 | agri_NZ_CP026363_1_494012_495313 | -
5,6,7,8-tetrahydrobiopterin:NADP+ oxidoreductase | 0.01 agri_rxn01314_agri_c0_agri_c upper bound [fraction_reaction] + H+0 [agri_c] + NADPH0 [agri_c] + Dihydrobiopterin0 [agri_c] <=> 0.01 agri_rxn01314_agri_c0_agri_c lower bound [fraction_reaction] + NADP0 [agri_c] + Tetrahydrobiopterin0 [agri_c] | several | 1.5.1.34 | agri_NZ_CP026363_1_4697156_4695945 | -
5,6,7,8-tetrahydrobiopterin:NAD+ oxidoreductase | Dihydrobiopterin0 [agri_c] + 0.01 agri_rxn01313_agri_c0_agri_c upper bound [fraction_reaction] + H+0 [agri_c] + NADH0 [agri_c] <=> Tetrahydrobiopterin0 [agri_c] + 0.01 agri_rxn01313_agri_c0_agri_c lower bound [fraction_reaction] + NAD0 [agri_c] | several | 1.5.1.34 | agri_NZ_CP026363_1_4697156_4695945 | -
5,6,7,8-tetrahydrofolate:NAD+ oxidoreductase | 0.01 agri_rxn14120_agri_c0_agri_c lower bound [fraction_reaction] + 2 H+0 [agri_c] + 2 NADH0 [agri_c] + Folate0 [agri_c] => 2 NAD0 [agri_c] + Tetrahydrofolate0 [agri_c] | several | 1.5.1.3, 1.5.1.4 | agri_NZ_CP026363_1_494012_495313 | -
formamidopyrimidine nucleoside triphosphate amidohydrolase | 0.01 agri_rxn03419_agri_c0_agri_c upper bound [fraction_reaction] + H2O0 [agri_c] + Formamidopyrimidine nucleoside triphosphate0 [agri_c] <=> 2,5-Diaminopyrimidine nucleoside triphosphate0 [agri_c] + 0.01 agri_rxn03419_agri_c0_agri_c lower bound [fraction_reaction] + H+0 [agri_c] + Formate0 [agri_c] | several | 3.5.4.16 | agri_NZ_CP026363_1_3439906_3439349 | -
2-amino-4-hydroxy-6-(erythro-1,2,3-trihydroxypropyl) dihydropteridine triphosphate lyase | 0.01 agri_rxn02986_agri_c0_agri_c upper bound [fraction_reaction] + 7,8-Dihydroneopterin 3'-triphosphate0 [agri_c] <=> 6-Pyruvoyltetrahydropterin0 [agri_c] + 0.01 agri_rxn02986_agri_c0_agri_c lower bound [fraction_reaction] + Triphosphate0 [agri_c] | several | 4.2.3.12, 4.6.1.10 | agri_NZ_CP026363_1_1715403_1714879 | -
GTP 8,9-hydrolase | 0.01 agri_rxn00302_agri_c0_agri_c upper bound [fraction_reaction] + H2O0 [agri_c] + GTP0 [agri_c] => Formamidopyrimidine nucleoside triphosphate0 [agri_c] + H+0 [agri_c] | several | 3.5.4.16 | agri_NZ_CP026363_1_3439906_3439349 | -
2-amino-4-hydroxy-6-hydroxymethyl-7,8-dihydropteridine:4-aminobenzoate 2-amino-4-hydroxydihydropteridine-6-methenyltransferase | ABEE0 [agri_c] + 6-hydroxymethyl dihydropterin0 [agri_c] + 0.01 agri_rxn02200_agri_c0_agri_c upper bound [fraction_reaction] => H2O0 [agri_c] + Dihydropteroate0 [agri_c] | several | 2.5.1.15 | agri_NZ_CP026363_1_339780_338989 | -
2-Amino-4-hydroxy-6-(erythro-1,2,3-trihydroxypropyl) dihydropteridine triphosphate phosphohydrolase (alkaline optimum) | 0.01 agri_rxn03167_agri_c0_agri_c upper bound [fraction_reaction] + 3 H2O0 [agri_c] + 7,8-Dihydroneopterin 3'-triphosphate0 [agri_c] => 3 Phosphate0 [agri_c] + 2 H+0 [agri_c] + Dihydroneopterin0 [agri_c] | several | 3.1.3.1 | agri_NZ_CP026363_1_1257844_1259193 or agri_NZ_CP026363_1_1434266_1433400 | -
2-amino-4-hydroxy-6-(D-erythro-1,2,3-trihydroxypropyl)-7,8-dihydropteridine glycolaldehyde-lyase | Dihydroneopterin0 [agri_c] + 0.01 agri_rxn02504_agri_c0_agri_c upper bound [fraction_reaction] => Glycolaldehyde0 [agri_c] + 6-hydroxymethyl dihydropterin0 [agri_c] | several | 4.1.2.25 | - | -

Genes: agri_NZ_CP026363_1_3439906_3439349, agri_NZ_CP026363_1_4697156_4695945, agri_NZ_CP026363_1_494012_495313, agri_NZ_CP026363_1_4031545_4030235, agri_NZ_CP026363_1_339780_338989, agri_NZ_CP026363_1_1715403_1714879, agri_NZ_CP026363_1_1257844_1259193, agri_NZ_CP026363_1_1434266_1433400